One subsystem of HOT1A3_ProkkaAnnotation_gapfill_model_SEED_model (wosnat/HOT1A3-model), a genome-scale metabolic model of an organism or community that the file does not name: 19 reactions and 4 genes.
The model file names no subsystems; reactions are grouped by the subsystem or pathway that their identifiers have in BiGG, VMH, KEGG or MetaCyc, so a group may be only a fragment of its pathway.

1. 1 1 dichloroethylene epoxide glutathione S chloroepoxyethyltransferase 2 S glutathionylacetyl chloride forming, EC 2.5.1.18
   GSH + 2,2-Dichlorooxirane <=> H+ + Cl- + 2-(S-Glutathionyl)acetyl chloride  (cytosol_0)
   Genes: ACZ81_RS14980

2. chloroacetyl chloride glutathione S chloroacetyltransferase, EC 2.5.1.18
   GSH + Chloroacetyl chloride <=> H+ + Cl- + S-(2-Chloroacetyl)glutathione  (cytosol_0)
   Genes: ACZ81_RS14980

3. 2 S glutathionylacetyl chloride glutathione 2 S glutathionylacetyltransferase, EC 2.5.1.18
   GSH + 2-(S-Glutathionyl)acetyl chloride <=> H+ + Cl- + 2-(S-Glutathionyl)acetyl glutathione  (cytosol_0)
   Genes: ACZ81_RS14980

4. trichloroethene glutathione S 1 2 dichlorovinyltransferase, EC 2.5.1.18
   GSH + TCE <=> H+ + Cl- + DCVG  (cytosol_0)
   Genes: ACZ81_RS14980

5. 1R glutathionyl 2R hydroxy 1 2 dihydronaphthalene glutathione lyase epoxide forming, EC 2.5.1.18
   GSH + (1S,2R)-Naphthalene epoxide <=> (1R)-Glutathionyl-(2R)-hydroxy-1,2-dihydronaphthalene  (cytosol_0)
   Genes: ACZ81_RS14980

6. 1 nitro 7 hydroxy 8 glutathionyl 7 8 dihydronaphthalene glutathione lyase epoxide forming, EC 2.5.1.18
   GSH + 1-Nitronaphthalene-7,8-oxide <=> 1-Nitro-7-hydroxy-8-glutathionyl-7,8-dihydronaphthalene  (cytosol_0)
   Genes: ACZ81_RS14980

7. 1 2 dibromoethane glutathione ethylenetransferase episulfonium forming, EC 2.5.1.18
   GSH + 1,2-Dibromoethane <=> H+ + 2 HBr + Glutathione episulfonium ion  (cytosol_0)
   Genes: ACZ81_RS14980

8. 2 bromoacetaldehyde glutathione S formylmethyltransferase, EC 2.5.1.18
   GSH + 2-Bromoacetaldehyde <=> H+ + HBr + S-(Formylmethyl)glutathione  (cytosol_0)
   Genes: ACZ81_RS14980

9. 1 nitro 7 glutathionyl 8 hydroxy 7 8 dihydronaphthalene glutathione lyase epoxide forming, EC 2.5.1.18
   GSH + 1-Nitronaphthalene-7,8-oxide <=> 1-Nitro-7-glutathionyl-8-hydroxy-7,8-dihydronaphthalene  (cytosol_0)
   Genes: ACZ81_RS14980

10. 1R hydroxy 2R glutathionyl 1 2 dihydronaphthalene glutathione lyase epoxide forming, EC 2.5.1.18
   GSH + (1R,2S)-Naphthalene epoxide <=> (1R)-Hydroxy-(2R)-glutathionyl-1,2-dihydronaphthalene  (cytosol_0)
   Genes: ACZ81_RS14980

11. 1 nitro 5 hydroxy 6 glutathionyl 5 6 dihydronaphthalene glutathione lyase epoxide forming, EC 2.5.1.18
   GSH + 1-Nitronaphthalene-5,6-oxide <=> 1-Nitro-5-hydroxy-6-glutathionyl-5,6-dihydronaphthalene  (cytosol_0)
   Genes: ACZ81_RS14980

12. S 2 2 dichloro 1 hydroxyethyl glutathione 2 2 dichloroacetaldehyde lyase glutathione forming, EC 2.5.1.18
   GSH + 2,2-Dichloroacetaldehyde <=> S-(2,2-Dichloro-1-hydroxy)ethyl glutathione  (cytosol_0)
   Genes: ACZ81_RS14980

13. 1 nitro 5 glutathionyl 6 hydroxy 5 6 dihydronaphthalene glutathione lyase epoxide forming, EC 2.5.1.18
   GSH + 1-Nitronaphthalene-5,6-oxide <=> 1-Nitro-5-glutathionyl-6-hydroxy-5,6-dihydronaphthalene  (cytosol_0)
   Genes: ACZ81_RS14980

14. 3 4 dihydro 3 hydroxy 4 S glutathionyl bromobenzene glutathione lyase epoxide forming, EC 2.5.1.18
   GSH + Bromobenzene-3,4-oxide <=> 3,4-Dihydro-3-hydroxy-4-S-glutathionyl bromobenzene  (cytosol_0)
   Genes: ACZ81_RS14980

15. 1S hydroxy 2S glutathionyl 1 2 dihydronaphthalene glutathione lyase epoxide forming, EC 2.5.1.18
   GSH + (1S,2R)-Naphthalene epoxide <=> (1S)-Hydroxy-(2S)-glutathionyl-1,2-dihydronaphthalene  (cytosol_0)
   Genes: ACZ81_RS14980

16. Trichloroethanol:NAD+ oxidoreductase, EC 1.1.1.1
   NADH + H+ + Chloral hydrate <=> H2O + NAD + Trichloroethanol  (cytosol_0)
   Genes: ACZ81_RS15785 or ACZ81_RS02770 or ACZ81_RS11285

17. 7 8 dihydro 7 hydroxy 8 S glutathionyl benzoapyrene hydrolase, EC 2.5.1.18
   GSH + Benzo[a]pyrene-7,8-diol <=> H2O + 7,8-Dihydro-7-hydroxy-8-S-glutathionyl-benzo[a]pyrene  (cytosol_0)
   Genes: ACZ81_RS14980

18. 2 3 dihydro 2 S glutathionyl 3 hydroxy bromobenzene glutathione lyase epoxide forming, EC 2.5.1.18
   GSH + Bromobenzene-2,3-oxide <=> 2,3-Dihydro-2-S-glutathionyl-3-hydroxy bromobenzene  (cytosol_0)
   Genes: ACZ81_RS14980

19. 4 5 dihydro 4 hydroxy 5 S glutathionyl benzoapyrene glutathione lyase epoxide forming, EC 2.5.1.18
   GSH + Benzo[a]pyrene-4,5-oxide <=> 4,5-Dihydro-4-hydroxy-5-S-glutathionyl-benzo[a]pyrene  (cytosol_0)
   Genes: ACZ81_RS14980

Subsystem: Metabolism of xenobiotics by cytochrome P450